Geraniol degradation in Lactiplantibacillus plantarum
Subsystem of Lactobacillus plantarum strain Nizo3892 (Tjmoutinho/Lactobacillus), a genome-scale metabolic model of Lactiplantibacillus plantarum. It holds 4 reactions and 2 genes.
The model file names no subsystems; reactions are grouped by the subsystem or pathway that their identifiers have in BiGG, VMH, KEGG or MetaCyc, so a group may be only a fragment of its pathway.

reaction | equation | compartment | EC | gene rule | PMID
rxn07875_c: rxn07875 | H2O + NAD + Geranial ⇌ NADH + 2 H+ + Geranic acid | cytosol | 1.2.1.-, 1.2.1.86 | 1590_._225_._peg_._1790 | -
rxn07879_c: 3-hydroxy-3-(4-methylpent-3-en-1-yl)glutaryl-CoA acetate-lyase (7-methyl-3-oxooct-6-enoyl-CoA-forming) | 3-Hydroxy-3-(4-methylpent-3-en-1-yl)glutaryl-CoA ⇌ Acetate + 7-Methyl-3-oxo-6-octenoyl-CoA | cytosol | 4.1.3.26, 4.1.3.4 | 1590_._225_._peg_._1003 | -
rxn07876_c: rxn07876 | H2O + NAD + (R)-(+)-Citronellal ⇌ NADH + 2 H+ + Citronellate | cytosol | 1.2.1.- | 1590_._225_._peg_._1790 | -
rxn07885_c: rxn07885 | H2O + NAD + (S)-(-)-Citronellal ⇌ NADH + 2 H+ + Citronellate | cytosol | 1.2.1.- | 1590_._225_._peg_._1790 | -